Acarbose and validamycin biosynthesis - Rhizobium sp. S41
KEGG pathway rhv00525
Organism: Rhizobium sp. S41 (Prokaryotes > Bacteria > Alphaproteobacteria > Rhizobium)
The steps and any description are KEGG's general ones. This genome's genes are matched to them by orthology.
Class: Metabolism > Biosynthesis of other secondary metabolites

## Reactions
* D-Glucose 1-phosphate => dTDP-glucose. dTTP + D-Glucose 1-phosphate <=> Diphosphate + dTDP-glucose (R02328, EC 2.7.7.24). Catalysed by glucose-1-phosphate thymidylyltransferase: BA939_17845.
* dTDP-glucose => dTDP-4-oxo-6-deoxy-D-glucose. dTDP-glucose <=> dTDP-4-oxo-6-deoxy-D-glucose + H2O (R06513, EC 4.2.1.46). Catalysed by dTDP-glucose 4,6-dehydratase: BA939_17835.
